Reactions with no subsystem in an organism or community that the file does not name
Subsystem of panLactobacillus_iners (korem-lab/pymgpipe), a genome-scale metabolic model of an organism or community that the file does not name. It holds 9 reactions.

- ADP [cytosol] + 4 H+ [extracellular space] + phosphate [cytosol] → ATP [cytosol] + H2O [cytosol] + 3 H+ [cytosol]. ATP synthase (four protons for one ATP), no gene assigned.
- 2 Fe2+ + H+ + NAD+ ⇌ 2 Fe3+ + NADH in the cytosol. Fe2 NAD oxidoreductase, no gene assigned.
- 0.0034424 10-Formyltetrahydrofolate + 0.0034424 2-Demethylmenaquinone 8 + 0.0034424 5-Methyltetrahydrofolate + 0.0034424 acyl carrier protein + 0.023354 Peptidoglycan polymer (n subunits) + 0.0034424 Adenosylcobalamin + 0.00012901 Anteisoheptadecanoyllipoteichoic acid (n=24), linked, unsubstituted + 0.00012901 Anteisoheptadecanoyllipoteichoic acid (n=24), linked, N-acetyl-D-glucosamine + 0.00012901 Anteisoheptadecanoyllipoteichoic acid (n=24), linked, D-alanine substituted + 0.00012901 Anteisoheptadecanoyllipoteichoic acid (n=24), linked, glucose substituted + 0.41647 L-alanine + 0.0034424 S-Adenosyl-L-methionine + 0.24289 L-arginine + 0.19708 L-asparagine + 0.19708 L-aspartate + 40.1946 ATP + 0.0034424 calcium(2+) + 0.0034424 Chloride + 0.010501 cardiolipin (tetraoctadecanoyl, n-C18:0) + 0.010501 cardiolipin (14-methyl-hexadecanoyl, anteiso-C17) + 0.010501 cardiolipin (15-methyl-hexadecanoyl, iso-C17) + 0.0034424 CoA + 0.0034424 Co2+ + 0.079963 CTP + 0.0034424 Cu2+ + 0.074776 L-cysteine + 0.021332 dATP + 0.010346 dCTP + 0.010346 dGTP + DNA replication + 0.021332 dTTP + 0.0034424 FAD + 0.0034424 Fe2+ + 0.0034424 Fe3+ + 0.22208 L-glutamine + 0.22208 L-glutamate + 0.50269 Glycine + 0.001806 glycerol teichoic acid (n=45), linked, unsubstituted + 0.001806 glycerol teichoic acid (n=45), linked, D-ala substituted + 0.001806 glycerol teichoic acid (n=45), linked, glucose substituted + 0.0034424 Reduced glutathione + 0.12877 GTP + 29.7621 H2O + 0.079456 L-histidine + 0.00012901 Isoheptadecanoyllipoteichoic acid (n=24), linked, unsubstituted + 0.00012901 Isoheptadecanoyllipoteichoic acid (n=24), linked, N-acetyl-D-glucosamine + 0.00012901 Isoheptadecanoyllipoteichoic acid (n=24), linked, D-alanine substituted + 0.00012901 Isoheptadecanoyllipoteichoic acid (n=24), linked, glucose substituted + 0.24385 L-isoleucine + 0.0034424 potassium + 0.3734 L-leucine + 0.28817 L-lysine + 0.12678 L-methionine + 0.0034424 magnesium + 0.0034424 Mn2+ + 0.0034424 Menaquinone 8 + 0.0034424 NAD+ + 0.0034424 NADP+ + 0.010501 phosphatidylethanolamine (dioctadecanoyl, n-C18:0) + 0.010501 Phosphatidylethanolamine (14-methyl-hexadecanoyl, anteiso-C17) + 0.010501 Phosphatidylethanolamine (15-methyl-hexadecanoyl, iso-C17) + 0.010501 Phosphatidylglycerol (dioctadecanoyl, n-C18:0) + 0.010501 Phosphatidylglycerol (14-methyl-hexadecanoyl, anteiso-C17) + 0.010501 Phosphatidylglycerol (15-methyl-hexadecanoyl, iso-C17) + 0.15607 L-phenylalanine + 0.0034424 Protoheme + 0.18268 L-proline + Protein biosynthesis + 0.0034424 Putrescine + 0.0034424 Pyridoxal 5-phosphate + 0.0034424 Ubiquinone-8 + 0.0034424 Riboflavin + RNA transcription + 0.18212 L-serine + 0.0034424 Siroheme + 0.0034424 sulfate + 0.0034424 Spermidine + 0.00012901 Stearoyllipoteichoic acid (n=24), linked, unsubstituted + 0.00012901 Stearoyllipoteichoic acid (n=24), linked, N-acetyl-D-glucosamine + 0.00012901 Stearoyllipoteichoic acid (n=24), linked, D-alanine substituted + 0.00012901 Stearoyllipoteichoic acid (n=24), linked, glucose substituted + 0.0018794 minor teichoic acid (acetylgalactosamine glucose phosphate, n=30) + 0.0034424 5,6,7,8-Tetrahydrofolate + 0.0034424 Thiamine diphosphate + 0.20934 L-threonine + 0.047723 L-tryptophan + 0.11999 L-tyrosine + 0.023354 Undecaprenyl diphosphate + 0.08636 UTP + 0.34905 L-valine + 0.0034424 Zinc → 0.023741 Peptidoglycan polymer (n-1 subunits) + 40.0898 ADP + 0.0034424 apoprotein + Produced biomass + 0.0034424 Cobinamide + 0.0034424 5,6-Dimethylbenzimidazole + 34.196 H+ + 40.0863 phosphate + 0.4632 Diphosphate in the cytosol. biomassPan, no gene assigned.
- H+ + NADH + Riboflavin → NAD+ + Reduced riboflavin in the cytosol. flavin reductase (NAD) (EC 1.5.1.36, 1.5.1.41), no gene assigned.
- Reduced ferredoxin + NADP+ ⇌ Oxidized ferredoxin + H+ + NADPH in the cytosol. ferredoxin oxidoreductase, no gene assigned.
- 4.5 H+ [cytosol] + NADH [cytosol] + Ubiquinone-8 [cytosol] → 3.5 H+ [extracellular space] + NAD+ [cytosol] + Ubiquinol-8 [cytosol]. NADH dehydrogenase (ubiquinone-8 & 3.5 protons) (EC 1.6.5.3), no gene assigned.
- 3 H+ [cytosol] + Menaquinone 8 [cytosol] + NADH [cytosol] → 2 H+ [extracellular space] + Menaquinol 8 [cytosol] + NAD+ [cytosol]. NADH dehydrogenase (menaquinone-8 & 2 protons) (EC 1.6.5.3), no gene assigned.
- 2-Demethylmenaquinone 8 [cytosol] + 3.8 H+ [cytosol] + NADH [cytosol] → 2-Demethylmenaquinol 8 [cytosol] + 2.8 H+ [extracellular space] + NAD+ [cytosol]. NADH dehydrogenase (demethylmenaquinone-8 & 2.8 protons) (EC 1.6.5.3), no gene assigned.
- Glycerol 3-phosphate + Chinone ⇌ Dihydroxyacetone phosphate + Hydroquinone in the cytosol. sn-glycerol 3-phosphate:quinone oxidoreductase, no gene assigned.